Cardiolipin Biosynthesis CL(22:6(4Z,7Z,10Z,13Z,16Z,19Z)/20:2(11Z,14Z)/18:4(6Z,9Z,12Z,15Z)/14:0) (SMP0331620)

Organism: Mus musculus
Category: Metabolite Pathway / Metabolic

Summary
Cardiolipin (CL) is an important component of the inner mitochondrial membrane where it constitutes about 20% of the total lipid composition. It is essential for the optimal function of numerous enzymes that are involved in mitochondrial energy metabolism (Wikipedia). Cardiolipin biosynthesis occurs mainly in the mitochondria, but there also exists an alternative synthesis route for CDP-diacylglycerol that takes place in the endoplasmic reticulum. This second route may supplement this pathway. All membrane-localized enzymes are coloured dark green in the image. First, dihydroxyacetone phosphate (or glycerone phosphate) from glycolysis is used by the cytosolic enzyme glycerol-3-phosphate dehydrogenase [NAD(+)] to synthesize sn-glycerol 3-phosphate. Second, the mitochondrial outer membrane enzyme glycerol-3-phosphate acyltransferase esterifies an acyl-group to the sn-1 position of sn-glycerol 3-phosphate to form 1-acyl-sn-glycerol 3-phosphate (lysophosphatidic acid or LPA). Third, the enzyme 1-acyl-sn-glycerol-3-phosphate acyltransferase converts LPA into phosphatidic acid (PA or 1,2-diacyl-sn-glycerol 3-phosphate) by esterifying an acyl-group to the sn-2 position of the glycerol backbone. PA is then transferred to the inner mitochondrial membrane to continue cardiolipin synthesis. Fourth, magnesium-dependent phosphatidate cytidylyltransferase catalyzes the conversion of PA into CDP-diacylglycerol. Fifth, CDP-diacylglycerol--glycerol-3-phosphate 3-phosphatidyltransferase synthesizes phosphatidylglycerophosphate (PGP). Sixth, phosphatidylglycerophosphatase and protein-tyrosine phosphatase dephosphorylates PGP to form phosphatidylglycerol (PG). Last, cardiolipin synthase catalyzes the synthesis of cardiolipin by transferring a phosphatidyl group from a second CDP-diacylglycerol to PG. It requires a divalent metal cation cofactor.

References
PMID 3027100, PMID 3755721, PMID 3015943, PMID 1721057, PMID 16682971, PMID 16141072